Pathway: Aminobenzoate degradation - Haloarcula sp. CBA1115
KEGG pathway hab00627
Organism: Haloarcula sp. CBA1115 (Prokaryotes > Archaea > Methanobacteriota > Haloarcula)
The steps and any description are KEGG's general ones. This genome's genes are matched to them by orthology.
Class: Metabolism > Xenobiotics biodegradation and metabolism

## Reactions
* Benzoyl phosphate => Benzoate. Benzoyl phosphate + H2O <=> Benzoate + Orthophosphate (R01421, EC 3.6.1.7). Catalysed by acylphosphatase: SG26_16755.
* Benzonitrile => Benzoate. Benzonitrile + 2 H2O <=> Benzoate + Ammonia (R05591, EC 3.5.5.1). Catalysed by nitrilase: SG26_18800.
* Benzamide => Benzoate. Benzamide + H2O <=> Benzoate + Ammonia (R05590, EC 3.5.1.4). Catalysed by amidase: SG26_00265.
